halo_keggmodel_30 (Halo-GEM): Galactose metabolism
Organism: an organism that the file does not name
10 reactions and 11 genes.

reaction | equation | compartment | EC | gene rule | PMID
R00289: UTP:alpha-D-glucose-1-phosphate uridylyltransferase | UTP + D-Glucose 1-phosphate ⇌ Diphosphate + UDP-glucose | system | 2.7.7.9, 2.7.7.64 | g0541 | -
R00801: sucrose glucohydrolase | H2O + Sucrose ⇌ D-Glucose + D-Fructose | system | 3.2.1.10, 3.2.1.20, 3.2.1.26, 3.2.1.48 | g3404 or g3411 | -
R00959: alpha-D-Glucose 1-phosphate 1,6-phosphomutase | D-Glucose 1-phosphate ⇌ alpha-D-Glucose 6-phosphate | system | 5.4.2.2, 5.4.2.5 | g0542 or g2440 | -
R01786: ATP:alpha-D-glucose 6-phosphotransferase | ATP + alpha-D-Glucose ⇌ ADP + alpha-D-Glucose 6-phosphate | system | 2.7.1.1, 2.7.1.2 | g3433 | -
R01094: D-galactose:NAD+ 1-oxidoreductase | NAD+ + D-Galactose ⇌ NADH + H+ + D-Galactono-1,4-lactone | system | 1.1.1.48 | g0124 | -
R01097: D-Galactose:NADP+ 1-oxidoreductase | NADP+ + D-Galactose ⇌ NADPH + H+ + D-Galactono-1,4-lactone | system | 1.1.1.48, 1.1.1.120 | g0124 | -
R02928: galactitol:NAD+ 2-oxidoreductase | NAD+ + Galactitol → NADH + H+ + D-Tagatose | system | 1.1.1.16 | g3004 | -
R03236: ATP:D-tagatose-6-phosphate 1-phosphotransferase | ATP + D-Tagatose 6-phosphate ⇌ ADP + D-Tagatose 1,6-bisphosphate | system | 2.7.1.11, 2.7.1.56, 2.7.1.144 | g0074 | -
R05168: N-acetyl-D-galactosamine 6-phosphate amidohydrolase | H2O + N-Acetyl-D-galactosamine 6-phosphate → Acetate + D-Galactosamine 6-phosphate | system | 3.5.1.25 | g3042 | -
R10619: D-galactose 1-epimerase; | D-Galactose ⇌ alpha-D-Galactose | system | 5.1.3.3 | g0127 | -

Genes: g0541, g3404, g3411, g0542, g2440, g0124, g3433, g3004, g0074, g3042, g0127